A KEGG organism pathway
Organism: Nostoc sp. ATCC 53789 (Prokaryotes > Bacteria > Cyanobacteriota > Nostoc)
Genes are placed on KEGG's reference pathway by orthology. The organism may not use every step.

## Genes
- GJB62_28075: undecaprenyl/decaprenyl-phosphate alpha-N-acetylglucosaminyl 1-phosphate transferase [K02851; EC 2.7.8.33, 2.7.8.35]

The pathway described above: O-Antigen repeat unit biosynthesis - Nostoc sp. ATCC 53789
KEGG pathway nost00542
Class: Metabolism > Glycan biosynthesis and metabolism
